ShewyModel (benbowen/shewymodelfitness): SUBSYSTEM: Pyruvate Metabolism
Organism: Shewanella oneidensis MR-1
6 reactions and 9 genes.

1. acetaldehyde dehydrogenase (acetylating)
   Acetaldehyde + CoA + NAD+ → Acetyl-CoA + H+ + NADH  (C)
   Genes: GENE_ASSOCIATION: (SO2136)

2. Formate C-acetyltransferase, EC 2.3.1.54
   CoA + Pyruvate ⇌ Acetyl-CoA + Unnamed39  (C)
   Genes: GENE_ASSOCIATION: (SO2912 and SO2913)

3. phosphotransacetylase
   Acetyl-CoA + Phosphate ⇌ Acetyl phosphate + CoA  (C)
   Genes: GENE_ASSOCIATION: (SO2916)

4. acetate kinase
   Acetate + ATP ⇌ Acetyl phosphate + ADP  (C)
   Genes: GENE_ASSOCIATION: (SO2915) or (SO3613)

5. acetyl-CoA synthetase, EC 6.2.1.1
   Acetate + ATP + CoA → Acetyl-CoA + AMP + Diphosphate  (C)
   Genes: GENE_ASSOCIATION: (SO2743)

6. D-lactate dehydrogenase
   H+ + NADH + Pyruvate → D-Lactate + NAD+  (C)
   Genes: GENE_ASSOCIATION: (SO0968)